EaedisUSNM41457 (maureencarey/paradigm): Nucleotide Metabolism
Organism: an organism or community that the file does not name
6 reactions and 4 genes.
The model file names no subsystems; reactions are grouped by the subsystem or pathway that their identifiers have in BiGG, VMH, KEGG or MetaCyc, so a group may be only a fragment of its pathway.

- AMP + Inorganic triphosphate -> ADP + Diphosphate in the cytoplasm. Adenylate kinase (Inorganic triphosphate) (EC 2.7.4.3), encoded by EDEG_02153-t26_1-p1. MetaNetX MNXR95451.
- DATP + H2O -> DADP + H+ + Phosphate in the cytoplasm. NTP2, encoded by EDEG_02493-t26_1-p1. Rhea 51909, 51911; MetaNetX MNXR102042.
- DTTP + H2O -> DTDP + H+ + Phosphate in the cytoplasm. DTTP nucleotidohydrolase (EC 3.6.1.39, 3.6.1.5), encoded by EDEG_02493-t26_1-p1 or EDEG_02886-t26_1-p1. Rhea 19014, 19016; KEGG R02095; MetaNetX MNXR102048.
- DUTP + H2O -> DUDP + H+ + Phosphate in the cytoplasm. NTP8 (EC 3.6.1.39), encoded by EDEG_02493-t26_1-p1. KEGG R02330; MetaNetX MNXR102047.
- CMP + H2O + H+ -> Ammonium + UMP in the cytoplasm. CMP deaminase (EC 3.5.4.12), encoded by EDEG_01649-t26_1-p1. MetaNetX MNXR96803.
- DCTP + H2O -> DCDP + H+ + Phosphate in the cytoplasm. NTP6 (EC 3.6.1.15), encoded by EDEG_02493-t26_1-p1. MetaNetX MNXR102046.

Genes: EDEG_02153-t26_1-p1, EDEG_02493-t26_1-p1, EDEG_02886-t26_1-p1, EDEG_01649-t26_1-p1